Glycolysis / Gluconeogenesis in Pantoea agglomerans 299R
Subsystem of Pantoea_agglomerans_299R_SEED_model (roschlec/phdproject), a genome-scale metabolic model of Pantoea agglomerans 299R. It holds 25 reactions and 39 genes.
The model file names no subsystems; reactions are grouped by the subsystem or pathway that their identifiers have in BiGG, VMH, KEGG or MetaCyc, so a group may be only a fragment of its pathway.

reaction | equation | compartment | EC | gene rule | PMID
rxn00247_c0: ATP oxaloacetate carboxy lyase transphosphorylatingphosphoenolpyruvate forming | ATP + Oxaloacetate => ADP + CO2 + Phosphoenolpyruvate | cytosol_0 | 4.1.1.49 | fig|6666666.267997.peg.2758 | -
rxn00519_c0: ITP oxaloacetate carboxy lyase adding ITP phosphoenolpyruvate forming | Oxaloacetate + ITP <=> CO2 + Phosphoenolpyruvate + IDP | cytosol_0 | 4.1.1.32 | fig|6666666.267997.peg.1855 | -
rxn00148_c0: ATP pyruvate 2 O phosphotransferase | ATP + Pyruvate <=> ADP + Phosphoenolpyruvate + H+ | cytosol_0 | 2.7.1.40 | fig|6666666.267997.peg.2884 or fig|6666666.267997.peg.604 | -
rxn00459_c0: 2 phospho D glycerate hydro lyase phosphoenolpyruvate forming | 2-Phospho-D-glycerate <=> H2O + Phosphoenolpyruvate | cytosol_0 | 4.2.1.11 | fig|6666666.267997.peg.549 | -
rxn03482_c0: Salicin 6-phosphate glucohydrolase | H2O + Salicin-6P => beta-D-Glucose 6-phosphate + Saligenin | cytosol_0 | 3.2.1.86 | fig|6666666.267997.peg.3851 or fig|6666666.267997.peg.2695 or fig|6666666.267997.peg.2695 | -
rxn02380_c0: beta-D-Glucose 6-phosphate ketol-isomerase | beta-D-Glucose 6-phosphate <=> D-fructose-6-phosphate | cytosol_0 | 5.3.1.9 | fig|6666666.267997.peg.4233 | -
rxn01169_c0: ATP beta D glucose 6 phosphotransferase | ATP + beta-D-Glucose <=> ADP + H+ + beta-D-Glucose 6-phosphate | cytosol_0 | 2.7.1.1, 2.7.1.2 | fig|6666666.267997.peg.433 or fig|6666666.267997.peg.3038 | -
rxn01977_c0: alpha-D-Glucose 6-phosphate ketol-isomerase | D-glucose-6-phosphate <=> beta-D-Glucose 6-phosphate | cytosol_0 | 5.1.3.15, 5.3.1.9 | fig|6666666.267997.peg.4233 | -
rxn00305_c0: GTP oxaloacetate carboxy lyase adding GTPphosphoenolpyruvate forming | Oxaloacetate + GTP => CO2 + GDP + Phosphoenolpyruvate | cytosol_0 | 4.1.1.32 | fig|6666666.267997.peg.1855 | -
rxn00499_c0: (S)-Lactate:NAD+ oxidoreductase | NAD + L-Lactate <=> NADH + Pyruvate + H+ | cytosol_0 | 1.1.1.27 | fig|6666666.267997.peg.1024 or fig|6666666.267997.peg.1024 | -
rxn00011_c0: pyruvate thiamin diphosphate acetaldehydetransferase decarboxylating | Pyruvate + TPP + H+ => CO2 + 2-Hydroxyethyl-ThPP | cytosol_0 | 1.2.4.1, 2.2.1.6, 4.1.1.1 | fig|6666666.267997.peg.432 or (fig|6666666.267997.peg.3764 and fig|6666666.267997.peg.3763) or fig|6666666.267997.peg.1472 or fig|6666666.267997.peg.3727 or fig|6666666.267997.peg.432 | -
rxn02342_c0: 2-(alpha-Hydroxyethyl)thiamine diphosphate:lipoamide | Lipoamide + 2-Hydroxyethyl-ThPP <=> TPP + S-Acetyldihydrolipoamide | cytosol_0 | 1.2.4.1 | fig|6666666.267997.peg.3727 | -
rxn00544_c0: rxn00544 | TPP + Acetaldehyde <=> 2-Hydroxyethyl-ThPP | cytosol_0 | 4.1.1.1 | fig|6666666.267997.peg.432 or fig|6666666.267997.peg.432 | -
rxn01871_c0: acetyl-CoA:enzyme N6-(dihydrolipoyl)lysine S-acetyltransferase | Acetyl-CoA + Dihydrolipoamide <=> CoA + S-Acetyldihydrolipoamide | cytosol_0 | 2.3.1.12 | fig|6666666.267997.peg.3726 | -
rxn03481_c0: Arbutin 6-phosphate glucohydrolase | H2O + Arbutin-6P => Quinol + beta-D-Glucose 6-phosphate | cytosol_0 | 3.2.1.86 | fig|6666666.267997.peg.3851 or fig|6666666.267997.peg.2695 or fig|6666666.267997.peg.2695 | -
rxn01106_c0: 2-Phospho-D-glycerate 2,3-phosphomutase | 2-Phospho-D-glycerate <=> 3-Phosphoglycerate | cytosol_0 | 5.4.2.1, 5.4.2.11, 5.4.2.12 | fig|6666666.267997.peg.3816 or fig|6666666.267997.peg.2184 | -
rxn01100_c0: ATP:3-phospho-D-glycerate 1-phosphotransferase | ATP + 3-Phosphoglycerate <=> ADP + 1,3-Bisphospho-D-glycerate | cytosol_0 | 2.7.2.3 | fig|6666666.267997.peg.2947 | -
rxn00781_c0: D-Glyceraldehyde-3-phosphate:NAD+ oxidoreductase(phosphorylating) | NAD + Phosphate + Glyceraldehyde3-phosphate <=> NADH + H+ + 1,3-Bisphospho-D-glycerate | cytosol_0 | 1.2.1.12, 1.2.1.59 | fig|6666666.267997.peg.2639 | -
rxn00782_c0: D-Glyceraldehyde-3-phosphate:NADP+ oxidoreductase(phosphorylating) | NADPH + H+ + 1,3-Bisphospho-D-glycerate => NADP + Phosphate + Glyceraldehyde3-phosphate | cytosol_0 | 1.2.1.13, 1.2.1.59 | fig|6666666.267997.peg.4240 or fig|6666666.267997.peg.983 | -
rxn00747_c0: D glyceraldehyde 3 phosphate aldose ketose isomerase | Glyceraldehyde3-phosphate <=> Glycerone-phosphate | cytosol_0 | 5.3.1.1 | fig|6666666.267997.peg.4133 or fig|6666666.267997.peg.1819 | -
rxn00543_c0: Ethanol:NAD+ oxidoreductase | NAD + Ethanol <=> NADH + H+ + Acetaldehyde | cytosol_0 | 1.1.1.1, 1.1.1.71 | (fig|6666666.267997.peg.4200 or fig|6666666.267997.peg.3339 or fig|6666666.267997.peg.2571 or fig|6666666.267997.peg.2357 or fig|6666666.267997.peg.3715 or fig|6666666.267997.peg.1410 or fig|6666666.267997.peg.3858 or fig|6666666.267997.peg.1080) or (fig|6666666.267997.peg.2571 or fig|6666666.267997.peg.4200 or fig|6666666.267997.peg.3339 or fig|6666666.267997.peg.2357 or fig|6666666.267997.peg.3715 or fig|6666666.267997.peg.1410 or fig|6666666.267997.peg.1080 or fig|6666666.267997.peg.3858) | -
rxn00506_c0: Acetaldehyde:NAD+ oxidoreductase | H2O + NAD + Acetaldehyde => NADH + Acetate + 2 H+ | cytosol_0 | 1.2.1.3, 1.2.1.5 | fig|6666666.267997.peg.2883 or fig|6666666.267997.peg.2407 or fig|6666666.267997.peg.2937 | -
rxn00175_c0: Acetate:CoA ligase (AMP-forming) | ATP + CoA + Acetate <=> PPi + AMP + Acetyl-CoA + H+ | cytosol_0 | 6.2.1.1 | fig|6666666.267997.peg.4179 | -
rxn00704_c0: alpha-D-Glucose 1-phosphate 1,6-phosphomutase | Glucose-1-phosphate <=> D-glucose-6-phosphate | cytosol_0 | 5.4.2.2, 5.4.2.5 | fig|6666666.267997.peg.2673 | -
rxn01171_c0: D glucose 1 epimerase | D-Glucose <=> beta-D-Glucose | cytosol_0 | 5.1.3.3 | fig|6666666.267997.peg.2183 | -